One subsystem of Lactobacillus fermentum Lf1 (Tjmoutinho/Lactobacillus), a genome-scale metabolic model of Limosilactobacillus fermentum Lf1: 42 reactions and 43 genes.
The model file names no subsystems; reactions are grouped by the subsystem or pathway that their identifiers have in BiGG, VMH, KEGG or MetaCyc, so a group may be only a fragment of its pathway.

reaction | equation | compartment | EC | gene rule | PMID
ATP:CMP phosphotransferase | ATP + CMP + H+ <=> ADP + CDP | cytosol | 2.7.4.14, 2.7.4.25 | 1318629_._3_._peg_._802 | -
2'-Deoxycytidine diphosphate:oxidized-thioredoxin 2'-oxidoreductase | CDP + trdrd => H2O + dCDP + trdox | cytosol | 1.17.4.1 | (1318629_._3_._peg_._1580 or 1318629_._3_._peg_._1581 or 1318629_._3_._peg_._274) and (1318629_._3_._peg_._1582 or 1318629_._3_._peg_._275) and (1318629_._3_._peg_._1583 or 1318629_._3_._peg_._1667) | -
ATP:dCDP phosphotransferase | ATP + dCDP <=> ADP + dCTP | cytosol | 2.7.4.6 | 1318629_._3_._peg_._923 | -
ATP:dCMP phosphotransferase | ATP + H+ + dCMP <=> ADP + dCDP | cytosol | 2.7.4.14, 2.7.4.25 | 1318629_._3_._peg_._802 | -
NADPH:oxidized-thioredoxin oxidoreductase | NADPH + H+ + trdox <=> NADP + trdrd | cytosol | 1.6.4.5, 1.8.1.9 | 1318629_._3_._peg_._1611 or 1318629_._3_._peg_._341 or 1318629_._3_._peg_._342 | -
2'-Deoxyuridine 5'-triphosphate:oxydized-thioredoxin 2'-oxidoreductase | CTP + trdrd => H2O + dCTP + trdox | cytosol | 1.17.4.2 | 1318629_._3_._peg_._1277 | -
2'-Deoxyuridine 5'-triphosphate:oxydized-thioredoxin 2'-oxidoreductase | UTP + trdrd => H2O + dUTP + trdox | cytosol | 1.17.4.2 | 1318629_._3_._peg_._1277 | -
ATP:dUDP phosphotransferase | ATP + dUDP <=> ADP + dUTP | cytosol | 2.7.4.6 | 1318629_._3_._peg_._923 | -
dUTP nucleotidohydrolase | H2O + dUTP => PPi + 2 H+ + dUMP | cytosol | 3.6.1.19, 3.6.1.23 | 1318629_._3_._peg_._252 or 1318629_._3_._peg_._1436 | -
ATP:deoxyuridine 5'-phosphotransferase | ATP + Deoxyuridine <=> ADP + H+ + dUMP | cytosol | 2.7.1.21 | 1318629_._3_._peg_._424 | -
ATP:dUMP phosphotransferase | ATP + H+ + dUMP <=> ADP + dUDP | cytosol | 2.7.4.4, 2.7.4.9 | 1318629_._3_._peg_._1153 | -
5,10-Methylenetetrahydrofolate:dUMP C-methyltransferase | 5-10-Methylenetetrahydrofolate + dUMP => dTMP + Dihydrofolate | cytosol | 2.1.1.45 | 1318629_._3_._peg_._810 | -
ATP:thymidine 5'-phosphotransferase | ATP + Thymidine <=> ADP + H+ + dTMP | cytosol | 2.7.1.21 | 1318629_._3_._peg_._424 | -
ATP:dTMP phosphotransferase | ATP + H+ + dTMP <=> ADP + dTDP | cytosol | 2.7.4.12, 2.7.4.13, 2.7.4.9 | 1318629_._3_._peg_._282 | -
ATP:dTDP phosphotransferase | ATP + dTDP <=> ADP + TTP | cytosol | 2.7.4.6 | 1318629_._3_._peg_._923 | -
2'-Deoxyuridine 5'-diphosphate:oxidized-thioredoxin 2'-oxidoreductase | UDP + trdrd => H2O + dUDP + trdox | cytosol | 1.17.4.1 | (1318629_._3_._peg_._1580 or 1318629_._3_._peg_._1581 or 1318629_._3_._peg_._274) and (1318629_._3_._peg_._1582 or 1318629_._3_._peg_._275) and (1318629_._3_._peg_._1583 or 1318629_._3_._peg_._1667) | -
ATP:CDP phosphotransferase | ATP + CDP <=> ADP + CTP | cytosol | 2.7.4.6 | 1318629_._3_._peg_._923 | -
UTP:ammonia ligase(ADP-forming) | ATP + NH3 + UTP <=> ADP + Phosphate + CTP + 2 H+ | cytosol | 6.3.4.2 | 1318629_._3_._peg_._196 or 1318629_._3_._peg_._1523 | -
Cytosine aminohydrolase | H2O + H+ + Cytosine => NH3 + Uracil | cytosol | 3.5.4.1 | 1318629_._3_._peg_._835 | -
5,6-Dihydrouracil:NAD+ oxidoreductase | NAD + Hydrouracil <=> NADH + H+ + Uracil | cytosol | 1.3.1.1 | 1318629_._3_._peg_._1013 | -
uracil hydro-lyase (adding D-ribose 5-phosphate;pseudouridine-5'-phosphate-forming) | Uracil + ribose-5-phosphate => H2O + Pseudouridine 5'-phosphate | cytosol | 3.2.-.-, 4.2.1.70 | 1318629_._3_._peg_._1067 and 1318629_._3_._peg_._797 | -
UMP:diphosphate phospho-alpha-D-ribosyltransferase | Uracil + PRPP => PPi + H+ + UMP | cytosol | 2.4.2.9 | 1318629_._3_._peg_._429 and 1318629_._3_._peg_._49 | -
GTP:uridine 5'-phosphotransferase | GTP + Uridine <=> GDP + H+ + UMP | cytosol | 2.7.1.48 | 1318629_._3_._peg_._1185 | -
ATP:UMP phosphotransferase | ATP + H+ + UMP <=> ADP + UDP | cytosol | 2.7.4.14, 2.7.4.22, 2.7.4.4 | 1318629_._3_._peg_._1394 or 1318629_._3_._peg_._1153 | -
ATP:uridine 5'-phosphotransferase | ATP + Uridine <=> ADP + H+ + UMP | cytosol | 2.7.1.48 | 1318629_._3_._peg_._1185 | -
ITP:uridine 5'-phosphotransferase | ITP + Uridine <=> H+ + IDP + UMP | cytosol | 2.7.1.48 | 1318629_._3_._peg_._1185 | -
ITP:cytidine 5'-phosphotransferase | ITP + Cytidine <=> CMP + H+ + IDP | cytosol | 2.7.1.48 | 1318629_._3_._peg_._802 | -
dCMP aminohydrolase | H2O + H+ + dCMP => NH3 + dUMP | cytosol | 3.5.4.12 | 1318629_._3_._peg_._584 | -
Orotidine-5'-phosphate:diphosphate phospho-alpha-D-ribosyl-transferase | PRPP + Orotate => PPi + H+ + Orotidylic acid | cytosol | 2.4.2.10 | 1318629_._3_._peg_._51 or 1318629_._3_._peg_._114 | -
orotidine-5'-phosphate carboxy-lyase (UMP-forming) | H+ + Orotidylic acid => CO2 + UMP | cytosol | 4.1.1.23 | 1318629_._3_._peg_._50 | -
(S)-Dihydroorotate amidohydrolase | H2O + S-Dihydroorotate <=> H+ + N-Carbamoyl-L-aspartate | cytosol | 3.5.2.3 | 1318629_._3_._peg_._1107 | -
GTP:cytidine 5'-phosphotransferase | GTP + Cytidine <=> GDP + CMP + H+ | cytosol | 2.7.1.-, 2.7.1.48 | 1318629_._3_._peg_._1185 | -
5-Methylcytosine aminohydrolase | H2O + H+ + 5-Methylcytosine => NH3 + Thymine | cytosol | 3.5.4.1 | 1318629_._3_._peg_._835 | -
5,6-Dihydrothymine:NAD+ oxidoreductase | NAD + Dihydrothymine <=> NADH + H+ + Thymine | cytosol | 1.3.1.1 | 1318629_._3_._peg_._1013 | -
hydrogen-carbonate:L-glutamine amido-ligase (ADP-forming, carbamate-phosphorylating) | H2O + 2 ATP + L-Glutamine + H2CO3 => 2 ADP + Phosphate + L-Glutamate + 2 H+ + Carbamoylphosphate | cytosol | 6.3.5.5 | (1318629_._3_._peg_._1065 or 1318629_._3_._peg_._1104 or 1318629_._3_._peg_._1105 or 1318629_._3_._peg_._662) and (1318629_._3_._peg_._1066 or 1318629_._3_._peg_._1106 or 1318629_._3_._peg_._661) | -
Carbamoyl-phosphate:L-aspartate carbamoyltransferase | L-Aspartate + Carbamoylphosphate => Phosphate + H+ + N-Carbamoyl-L-aspartate | cytosol | 2.1.3.2 | 1318629_._3_._peg_._1108 | -
ATP:cytidine 5'-phosphotransferase | ATP + Cytidine <=> ADP + CMP + H+ | cytosol | 2.7.1.-, 2.7.1.213, 2.7.1.48 | 1318629_._3_._peg_._1185 | -
Deoxycytidine aminohydrolase | H2O + H+ + Deoxycytidine => NH3 + Deoxyuridine | cytosol | 3.5.4.14, 3.5.4.5 | 1318629_._3_._peg_._1161 | -
Cytidine aminohydrolase | H2O + H+ + Cytidine => NH3 + Uridine | cytosol | 3.5.4.5 | 1318629_._3_._peg_._1161 | -
ATP:UDP phosphotransferase | ATP + UDP <=> ADP + UTP | cytosol | 2.7.4.6 | 1318629_._3_._peg_._923 | -
UTP:L-glutamine amido-ligase (ADP-forming) | H2O + ATP + L-Glutamine + UTP => ADP + Phosphate + L-Glutamate + CTP + 2 H+ | cytosol | 6.3.4.2 | 1318629_._3_._peg_._196 or 1318629_._3_._peg_._1523 | -
UTP:cytidine 5'-phosphotransferase | UTP + Cytidine <=> UDP + CMP + H+ | cytosol | 2.7.1.48 | 1318629_._3_._peg_._1185 | -

Genes: 1318629_._3_._peg_._802, 1318629_._3_._peg_._923, 1318629_._3_._peg_._1277, 1318629_._3_._peg_._50, 1318629_._3_._peg_._835, 1318629_._3_._peg_._584, 1318629_._3_._peg_._51, 1318629_._3_._peg_._114, 1318629_._3_._peg_._1107, 1318629_._3_._peg_._1185, 1318629_._3_._peg_._424, 1318629_._3_._peg_._1013, 1318629_._3_._peg_._1067, 1318629_._3_._peg_._797, 1318629_._3_._peg_._429, 1318629_._3_._peg_._49, 1318629_._3_._peg_._196, 1318629_._3_._peg_._1523, 1318629_._3_._peg_._1108, 1318629_._3_._peg_._1065, 1318629_._3_._peg_._1104, 1318629_._3_._peg_._1105, 1318629_._3_._peg_._662, 1318629_._3_._peg_._1066, 1318629_._3_._peg_._1106, 1318629_._3_._peg_._661, 1318629_._3_._peg_._1153, 1318629_._3_._peg_._1161, 1318629_._3_._peg_._1580, 1318629_._3_._peg_._1581, 1318629_._3_._peg_._274, 1318629_._3_._peg_._1582, 1318629_._3_._peg_._275, 1318629_._3_._peg_._1583, 1318629_._3_._peg_._1667, 1318629_._3_._peg_._1394, 1318629_._3_._peg_._252, 1318629_._3_._peg_._1436, 1318629_._3_._peg_._282, 1318629_._3_._peg_._1611, 1318629_._3_._peg_._341, 1318629_._3_._peg_._342, 1318629_._3_._peg_._810

Subsystem: Pyrimidine metabolism